blankName (saracardoso/Metabolic_Models): Serotonin and melatonin biosynthesis
Organism: Homo sapiens
13 reactions and 29 genes.

1. MAR04537, EC 1.14.16.4
   O2 + tetrahydrobiopterin + tryptophan → 4alpha-hydroxytetrahydrobiopterin + 5-hydroxy-L-tryptophan  (cytosol)
   Genes: TPH1 or TPH2

2. MAR04545, EC 4.1.1.28
   5-hydroxy-L-tryptophan + H+ → CO2 + serotonin  (cytosol)
   Genes: DDC
   Evidence: PMID 11513473

3. MAR04546, EC 2.3.1.87
   acetyl-CoA + serotonin → CoA + H+ + N-acetyl-serotonin  (cytosol)
   Genes: AANAT

4. MAR04547, EC 2.1.1.4
   N-acetyl-serotonin + SAM → H+ + melatonin + SAH  (cytosol)
   Genes: ASMT

5. MAR04548, EC 1.14.14.1
   6-hydroxymelatonin + H+ ⇌ hydroxide + melatonin  (cytosol)
   Genes: CYP1B1 or CYP1A1 or CYP1A2
   Evidence: PMID 12044950

6. MAR04552
   hydroxide + melatonin → melatonin radical  (cytosol)
   Evidence: PMID 12044950 Closed in the default model.

7. MAR04550, EC 1.13.11.52
   melatonin + O2 → formyl-N-acetyl-5-methoxykynurenamine  (cytosol)
   Genes: IDO1 or IDO2
   Evidence: PMID 12044950, 12044950 Closed in the default model.

8. MAR04558, EC 1.4.3.4
   H2O + O2 + serotonin → 5-hydroxyindoleacetaldehyde + H+ + H2O2 + NH3  (cytosol)
   Genes: MAOB or MAOA

9. MAR04559, EC 1.2.1.3
   5-hydroxyindoleacetaldehyde + H2O + NAD+ → 5-hydroxyindoleacetate + 2 H+ + NADH  (cytosol)
   Genes: ALDH3A2 or ALDH2 or ALDH1B1 or ALDH9A1 or ALDH7A1
   Evidence: PMID 8155713, 8605195 Closed in the default model.

10. MAR04560, EC 1.2.3.1
   5-hydroxyindoleacetaldehyde + H2O + O2 → 5-hydroxyindoleacetate + H+ + H2O2  (cytosol)
   Genes: AOX1
   Evidence: PMID 11569919, 16143537

11. MAR04561, EC 1.1.1.1
   5-hydroxyindoleacetaldehyde + H+ + NADPH ⇌ 5-hydroxytryptophol + NADP+  (cytosol)
   Genes: ADHFE1 or ADH6 or ADH1A or ADH7 or ADH1B or ADH5 or ADH4 or ADH1C
   Evidence: PMID 10336614, 10336614, 10336614

12. MAR04563, EC 2.1.1.6
   5-hydroxytryptophol + SAM → 5-methoxytryptophol + H+ + SAH  (cytosol)
   Genes: COMT or LRRC51 or TOMT
   Evidence: PMID 7743212, 11821057

13. MAR04553
   cyclic-3-hydroxymelatonin + H2O → hydroxide + melatonin radical  (cytosol)
   Evidence: PMID 12044950 Closed in the default model.